Histidine metabolism in Escherichia coli TW11039
Subsystem of AGORA2 Escherichia coli TW11039, a genome-scale metabolic model of Escherichia coli TW11039, version 2.01. It holds 13 reactions and 10 genes.

- ATP + 5-Phospho-alpha-D-ribose 1-diphosphate -> Diphosphate + 1-(5-Phosphoribosyl)-ATP in the cytosol. ATP phosphoribosyltransferase (EC 2.4.2.17), encoded by 1005518.3.3155_1.peg.
- H2O + 1-(5-Phosphoribosyl)-ATP -> H+ + Diphosphate + 1-(5-Phosphoribosyl)-AMP in the cytosol. phosphoribosyl-ATP pyrophosphatase (EC 3.6.1.31), encoded by 1005518.3.3162_5_4.peg.
- H2O + 1-(5-Phosphoribosyl)-AMP -> 1-(5-Phosphoribosyl)-5-[(5-phosphoribosylamino)methylideneamino]imidazole-4-carboxamide in the cytosol. phosphoribosyl-AMP cyclohydrolase (EC 3.5.4.19), encoded by 1005518.3.3162_5_4.peg.
- 1-(5-Phosphoribosyl)-5-[(5-phosphoribosylamino)methylideneamino]imidazole-4-carboxamide <-> 5-[(5-phospho-1-deoxyribulos-1-ylamino)methylideneamino]-1-(5-phosphoribosyl)imidazole-4-carboxamide in the cytosol. 1-(5-phosphoribosyl)-5-[(5-phosphoribosylamino)methylideneamino)imidazole-4-carboxamide isomerase (EC 5.3.1.16), encoded by 1005518.3.3160_6.peg.
- L-glutamine + 5-[(5-phospho-1-deoxyribulos-1-ylamino)methylideneamino]-1-(5-phosphoribosyl)imidazole-4-carboxamide -> 5-Amino-1-(5-Phospho-D-ribosyl)imidazole-4-carboxamide + D-erythro-1-(Imidazol-4-yl)glycerol 3-phosphate + L-glutamate + H+ in the cytosol. Imidazole-glycerol-3-phosphate synthase (EC 2.4.2.-), encoded by 1005518.3.3159_7.peg.
- D-erythro-1-(Imidazol-4-yl)glycerol 3-phosphate -> H2O + 3-(Imidazol-4-yl)-2-oxopropyl phosphate in the cytosol. imidazoleglycerol-phosphate dehydratase (EC 4.2.1.19), encoded by 1005518.3.3158_11_8.peg.
- 2-Oxoglutarate + L-Histidinol phosphate <-> L-glutamate + 3-(Imidazol-4-yl)-2-oxopropyl phosphate in the cytosol. Histidinol-phosphate aminotransferase (EC 2.6.1.9), encoded by 1005518.3.3157_9.peg.
- H2O + L-Histidinol phosphate -> L-Histidinol + phosphate in the cytosol. histidinol-phosphatase (EC 3.1.3.15), encoded by 1005518.3.3158_11_8.peg.
- H2O + L-Histidinol + 2 NAD+ -> 3 H+ + L-histidine + 2 NADH in the cytosol. histidinol dehydrogenase (EC 1.1.1.23), encoded by 1005518.3.3156_15.peg.
- L-histidine -> Ammonium + Urocanate in the cytosol. Histidase (EC 4.3.1.3), encoded by ECTW11039_RS30340.
- L-Histidinol + NAD+ <-> H+ + L-Histidinal + NADH in the cytosol. L-histidinol:NAD+ oxidoreductase, encoded by ECTW11039_RS11895.
- H2O + L-Histidinal + NAD+ -> 2 H+ + L-histidine + NADH in the cytosol. L-histidinal:NAD+ oxidoreductase, encoded by ECTW11039_RS11895.
- H2O + Indole-3-acetamide -> indole-3-acetate + Ammonium in the cytosol. iad[c] amidohydrolase (EC 3.5.1.4), encoded by ECTW11039_RS23310.